One subsystem of m9-EX_fru_e:1.32Context_Model (extrevaro/e-merlin), a genome-scale metabolic model of Pseudomonas putida KT2440: 43 reactions and 14 genes.
The model file names no subsystems; reactions are grouped by the subsystem or pathway that their identifiers have in BiGG, VMH, KEGG or MetaCyc, so a group may be only a fragment of its pathway.

1. Cisaconitat transport via diffusion extracellular to periplasm
   Cis-Aconitate [extracellular space] ⇌ Cis-Aconitate [periplasm]
   Genes: PP_1419 or PP_2058

2. L-arginine transport via diffusion (extracellular to periplasm)
   L-Arginine [extracellular space] ⇌ L-Arginine [periplasm]
   Genes: PP_1206

3. Calcium (Ca+2) transport via diffusion (extracellular to periplasm), EC 3.6.3.8
   Calcium [extracellular space] ⇌ Calcium [periplasm]

4. L-Cysteinylglycine transport via diffusion (extracellular to periplasm)
   Cys Gly C5H10N2O3S [extracellular space] ⇌ Cys Gly C5H10N2O3S [periplasm]
   Genes: PP_0883

5. Copper (Cu+2) transport via diffusion (extracellular to periplasm)
   Copper [extracellular space] ⇌ Copper [periplasm]

6. Iron (II) transport via diffusion (extracellular to periplasm)
   Fe2+ [extracellular space] ⇌ Fe2+ [periplasm]

7. D-fructose transport via diffusion (extracellular to periplasm)
   D-Fructose [extracellular space] ⇌ D-Fructose [periplasm]
   Genes: PP_1019 or PP_1445 or PP_3570

8. D-galacturonate transport via diffusion (extracellular to periplasm)
   D-Galacturonate [extracellular space] ⇌ D-Galacturonate [periplasm]
   Genes: PP_1173

9. D-gluconate transport via diffusion (extracellular to periplasm)
   D-Gluconate [extracellular space] ⇌ D-Gluconate [periplasm]
   Genes: PP_1173

10. D-glucuronat transport via diffusion (extracellular to periplasm)
   D-Glucuronate [extracellular space] ⇌ D-Glucuronate [periplasm]
   Genes: PP_1173

11. Glucose transport via diffusion (extracellular to periplasm)
   D-Glucose [extracellular space] ⇌ D-Glucose [periplasm]
   Genes: PP_1019 or PP_1445 or PP_3570

12. L-glutamine transport via diffusion (extracellular to periplasm)
   L-Glutamine [extracellular space] ⇌ L-Glutamine [periplasm]
   Genes: PP_0883

13. L-glutamate transport via diffusion (extracellular to periplasm)
   L-Glutamate [extracellular space] ⇌ L-Glutamate [periplasm]
   Genes: PP_0883

14. Glycerol transport via diffusion (extracellular to periplasm)
   Glycerol [extracellular space] ⇌ Glycerol [periplasm]
   Genes: PP_1019 or PP_1445

15. Glycine transport via diffusion (extracellular to periplasm)
   Glycine [extracellular space] ⇌ Glycine [periplasm]
   Genes: PP_0883

16. H2O transport via diffusion (extracellular to periplasm)
   H2O [extracellular space] ⇌ H2O [periplasm]
   Genes: PP_s0001

17. Hexanoate transport via diffusion (extracellular to periplasm)
   Hexanoate (n-C6:0) [extracellular space] → Hexanoate (n-C6:0) [periplasm]
   Genes: PP_1689

18. Proton transport via diffusion (extracellular to periplasm)
   H+ [extracellular space] ⇌ H+ [periplasm]

19. Citrate transport via diffusion extracellular to periplasm
   Isocitrate [extracellular space] ⇌ Isocitrate [periplasm]
   Genes: PP_1419 or PP_2058

20. Potassium transport via diffusion (extracellular to periplasm)
   Potassium [extracellular space] ⇌ Potassium [periplasm]

21. L-alanyl-L-glutamate transport via diffusion (extracellular to periplasm)
   L-alanine-L-glutamate [extracellular space] ⇌ L-alanine-L-glutamate [periplasm]
   Genes: PP_0883

22. L-lysine transport via diffusion (extracellular to periplasm)
   L-Lysine [extracellular space] ⇌ L-Lysine [periplasm]
   Genes: PP_1206

23. Magnesium (Mg+2) transport via diffusion (extracellular to periplasm)
   Magnesium [extracellular space] ⇌ Magnesium [periplasm]

24. Manganese (Mn+2) transport via diffusion (extracellular to periplasm)
   Manganese [extracellular space] ⇌ Manganese [periplasm]

25. Nicotinic acid transport via diffusion (extracellular to periplasm)
   Nicotinate [extracellular space] ⇌ Nicotinate [periplasm]
   Genes: PP_3939

26. Sodium transport via diffusion (extracellular to periplasm)
   Sodium [extracellular space] ⇌ Sodium [periplasm]

27. Ammonia transport via diffusion (extracellular to periplasm)
   Ammonium [extracellular space] ⇌ Ammonium [periplasm]

28. Nickel transport via diffusion (extracellular to periplasm)
   Nickel [extracellular space] ⇌ Nickel [periplasm]

29. Oxygen transport via diffusion (extracellular to periplasm)
   O2 [extracellular space] ⇌ O2 [periplasm]
   Genes: PP_s0001

30. Octanoate transport via diffusion (extracellular to periplasm)
   Octanoate (n-C8:0) [extracellular space] → Octanoate (n-C8:0) [periplasm]
   Genes: PP_1689

31. Phosphate transport via diffusion (extracellular to periplasm)
   Phosphate [extracellular space] ⇌ Phosphate [periplasm]
   Genes: PP_0037

32. L-Prolinylglycine transport via diffusion (extracellular to periplasm)
   L-Prolinylglycine [extracellular space] ⇌ L-Prolinylglycine [periplasm]
   Genes: PP_0883

33. L-proline transport via diffusion (extracellular to periplasm)
   L-Proline [extracellular space] ⇌ L-Proline [periplasm]
   Genes: PP_5250

34. Quinate transport via diffusion (extracellular to periplasm)
   Quinate [extracellular space] ⇌ Quinate [periplasm]
   Genes: PP_3570

35. Sulfate transport via diffusion (extracellular to periplasm)
   Sulfate [extracellular space] ⇌ Sulfate [periplasm]

36. L-tyrosine transport via diffusion (extracellular to periplasm)
   L-Tyrosine [extracellular space] ⇌ L-Tyrosine [periplasm]
   Genes: PP_3630

37. Zinc (Zn+2) transport via diffusion (extracellular to periplasm)
   Zinc [extracellular space] ⇌ Zinc [periplasm]

38. D-alanyl-D-alanine (DalaDala) transport via diffusion (extracellular to periplasm)
   D-Alanyl-D-alanine [extracellular space] ⇌ D-Alanyl-D-alanine [periplasm]
   Genes: PP_0883

39. Citrate transport via diffusion (extracellular to periplasm)
   Citrate [extracellular space] ⇌ Citrate [periplasm]
   Genes: PP_1419 or PP_2058

40. Chloride (Cl-1) transport via diffusion (extracellular to periplasm)
   Chloride [extracellular space] ⇌ Chloride [periplasm]

41. CO2 transport via diffusion (extracellular to periplasm)
   CO2 [extracellular space] ⇌ CO2 [periplasm]
   Genes: PP_s0001

42. Cobalt (Co+2) transport via diffusion (extracellular to periplasm)
   Co2+ [extracellular space] ⇌ Co2+ [periplasm]

43. Decanoate transport via diffusion (extracellular to periplasm)
   Decanoate (n-C10:0) [extracellular space] → Decanoate (n-C10:0) [periplasm]
   Genes: PP_1689

Genes: PP_1419, PP_2058, PP_1206, PP_0883, PP_1019, PP_1445, PP_3570, PP_1173, PP_s0001, PP_1689, PP_3939, PP_0037, PP_5250, PP_3630

Subsystem: Transport, Outer Membrane Porin